One subsystem of FNEB6-bin-3 (celawson87/reverseEcology), a genome-scale metabolic model of an organism or community that the file does not name: 9 reactions and 8 genes.
The model file names no subsystems; reactions are grouped by the subsystem or pathway that their identifiers have in BiGG, VMH, KEGG or MetaCyc, so a group may be only a fragment of its pathway.

reaction | equation | compartment | EC | gene rule | PMID
D-erythrose 4-phosphate:NAD+ oxidoreductase | H2O + NAD + D-Erythrose4-phosphate => NADH + 2 H+ + 4-Phosphoerythronate | cytosol | 1.2.1.72 | FNEB6-bin-3_CDS_2059 | -
ATP:pyridoxal 5'-phosphotransferase | ATP + Pyridoxal <=> ADP + Pyridoxal phosphate + H+ | cytosol | 2.7.1.35 | FNEB6-bin-3_CDS_1447 | -
O-Phospho-4-hydroxy-L-threonine phospho-lyase (adding water) | H2O + 4-(Phosphonooxy)-threonine => Phosphate + 4-Hydroxy-L-threonine | cytosol | 4.2.3.1 | FNEB6-bin-3_CDS_1448 | -
ATP pyridoxine 5 phosphotransferase | ATP + Pyridoxol <=> ADP + H+ + Pyridoxine phosphate | cytosol | 2.7.1.-, 2.7.1.35 | FNEB6-bin-3_CDS_1447 | -
Pyridoxine 5-phosphate:oxygen oxidoreductase (deaminating) | O2 + Pyridoxine phosphate => Pyridoxal phosphate + H2O2 | cytosol | 1.4.3.5 | FNEB6-bin-3_CDS_2167 | -
ATP:pyridoxal 5'-phosphotransferase | ATP + PM <=> ADP + H+ + Pyridoxamine phosphate | cytosol | 2.7.1.35 | FNEB6-bin-3_CDS_1447 | -
Pyridoxamine-5'-phosphate:oxygen oxidoreductase (deaminating) | H2O + O2 + Pyridoxamine phosphate => NH3 + Pyridoxal phosphate + H2O2 | cytosol | 1.4.3.5 | FNEB6-bin-3_CDS_2167 | -
Pyridoxal 5 phosphate synthase | L-Glutamine + Glyceraldehyde3-phosphate + D-Ribulose5-phosphate => 3 H2O + Phosphate + Pyridoxal phosphate + L-Glutamate + H+ | cytosol | - | FNEB6-bin-3_CDS_2555 or (FNEB6-bin-3_CDS_2554 or FNEB6-bin-3_CDS_1155) | -
O-Phospho-4-hydroxy-L-threonine:2-oxoglutarate aminotransferase | 2-Oxoglutarate + 4-(Phosphonooxy)-threonine <=> L-Glutamate + 2-Oxo-3-hydroxy-4-phosphobutanoate | cytosol | 2.6.1.52 | FNEB6-bin-3_CDS_2168 | -

Subsystem: Vitamin B6 metabolism